. (ModelSEED/MicrobiomeNotebooks): Terpenoid backbone biosynthesis
Organism: Burkholderiales bacterium
12 reactions and 7 genes.
The model file names no subsystems; reactions are grouped by the subsystem or pathway that their identifiers have in BiGG, VMH, KEGG or MetaCyc, so a group may be only a fragment of its pathway.

reaction | equation | compartment | EC | gene rule | PMID
rxn04996_c0: dimethyallyl diphosphate:NADP+ oxidoreductase | NADPH + H+ + 1-Hydroxy-2-methyl-2-butenyl 4-diphosphate → H2O + NADP + DMAPP | cytosol | 1.17.1.2 | NBHDLB_02940 | -
rxn01213_c0: Dimethylallyl-diphosphate:isopentenyl-diphosphate | Isopentenyldiphosphate + DMAPP → PPi + H+ + Geranyldiphosphate | cytosol | 2.5.1.1 | - | -
rxn01466_c0: Geranyl-diphosphate:isopentenyl-diphosphate geranyltrans-transferase | Isopentenyldiphosphate + Geranyldiphosphate → PPi + H+ + Farnesyldiphosphate | cytosol | 2.5.1.10 | NBHDLB_07620 | -
rxn09037_c0: (2E,6E)-farnesyl-diphosphate:isopentenyl-diphosphate farnesyltranstransferase (adding 5 isopentenyl units) | 5 Isopentenyldiphosphate + Farnesyldiphosphate → 5 PPi + 5 H+ + Farnesylfarnesylgeraniol | cytosol | 2.5.1.90 | NBHDLB_01615 | -
rxn01486_c0: trans,trans-Farnesyl-diphosphate:isopentenyl-diphosphate farnesyltranstransferase | Isopentenyldiphosphate + Farnesyldiphosphate → PPi + H+ + Geranylgeranyl diphosphate | cytosol | 2.5.1.29 | - | -
rxn03958_c0: 1-Deoxy-D-xylulose-5-phosphate isomeroreductase | NADP + 2-C-methyl-D-erythritol4-phosphate ⇌ NADPH + H+ + 1-deoxy-D-xylulose5-phosphate | cytosol | 1.1.1.267 | NBHDLB_03280 | -
rxn08352_c0: 1-hydroxy-2-methyl-2-(E)-butenyl 4-diphosphate reductase (dmpp) | NADH + H+ + 1-Hydroxy-2-methyl-2-butenyl 4-diphosphate → H2O + NAD + DMAPP | cytosol | 1.17.1.2 | NBHDLB_02940 or NBHDLB_02940 | -
rxn08756_c0: isopentenyl-diphosphate:NAD+ oxidoreductase | NADH + H+ + 1-Hydroxy-2-methyl-2-butenyl 4-diphosphate → H2O + NAD + Isopentenyldiphosphate | cytosol | 1.17.1.2 | NBHDLB_02940 | -
rxn03907_c0: CTP: 2-C-Methyl-D-erythritol 4-phosphate cytidylyltransferase | CTP + 2-C-methyl-D-erythritol4-phosphate → PPi + 4--cytidine5-diphospho-2-C-methyl-D-erythritol | cytosol | 2.7.7.60 | NBHDLB_07685 | -
rxn03908_c0: ATP:4-(Cytidine 5'-diphospho)-2-C-methyl-D-erythritol 2-phosphotransferase | ATP + 4--cytidine5-diphospho-2-C-methyl-D-erythritol → ADP + H+ + 2-phospho-4--cytidine5-diphospho-2-C-methyl-D-erythritol | cytosol | 2.7.1.148 | NBHDLB_00145 | -
rxn03910_c0: 2-Phospho-4-(cytidine 5'-diphospho)-2-C-methyl-D-erythritol CMP-lyase (cyclizing) | 2-phospho-4--cytidine5-diphospho-2-C-methyl-D-erythritol ⇌ CMP + 2-C-methyl-D-erythritol2-4-cyclodiphosphate | cytosol | 4.6.1.12 | NBHDLB_07690 | -
rxn04113_c0: isopentenyl-diphosphate:NAD(P)+ oxidoreductase | NADPH + H+ + 1-Hydroxy-2-methyl-2-butenyl 4-diphosphate → H2O + NADP + Isopentenyldiphosphate | cytosol | 1.17.1.2 | NBHDLB_02940 or NBHDLB_02940 | -

Genes: NBHDLB_02940, NBHDLB_03280, NBHDLB_07690, NBHDLB_00145, NBHDLB_07685, NBHDLB_07620, NBHDLB_01615